Beta-alanine metabolism in Helicobacter pylori Hp P 62
Subsystem of AGORA2 Helicobacter pylori Hp P 62, a genome-scale metabolic model of Helicobacter pylori Hp P 62, version 2.01. It holds 3 reactions and 4 genes.
Reactions are grouped by the subsystem they have in other AGORA2 strains.

- 4-Aminobutanal + H2O + NAD+ → 4-Aminobutanoate + 2 H+ + NADH in the cytoplasm. Aminobutyraldehyde Dehydrogenase (EC 1.2.1.-, 1.2.1.19, 1.2.1.3), encoded by WP_000860878.1 or AYS71_RS05860.
- L-aspartate + H+ → beta-alanine + CO2 in the cytoplasm. Aspartate 1-Decarboxylase (EC 4.1.1.11, 4.1.1.15), encoded by 992089.3.37.peg.
- Anserine + H2O ⇌ 3-Methylhistidine + beta-alanine in the cytoplasm. beta-Alanyl-N(pai)-methyl-L-histidine hydrolase, encoded by AYS71_RS02035.